Cardiolipin Biosynthesis CL(18:4(6Z,9Z,12Z,15Z)/18:4(6Z,9Z,12Z,15Z)/20:5(5Z,8Z,11Z,14Z,17Z)/22:6(4Z,7Z,10Z,13Z,16Z,19Z)) (SMP0298268)

Organism: Mus musculus
Category: Metabolite Pathway / Metabolic

Description:
Cardiolipin (CL) is an important component of the inner mitochondrial membrane where it constitutes about 20% of the total lipid composition. It is essential for the optimal function of numerous enzymes that are involved in mitochondrial energy metabolism (Wikipedia). Cardiolipin biosynthesis occurs mainly in the mitochondria, but there also exists an alternative synthesis route for CDP-diacylglycerol that takes place in the endoplasmic reticulum. This second route may supplement this pathway. All membrane-localized enzymes are coloured dark green in the image. First, dihydroxyacetone phosphate (or glycerone phosphate) from glycolysis is used by the cytosolic enzyme glycerol-3-phosphate dehydrogenase [NAD(+)] to synthesize sn-glycerol 3-phosphate. Second, the mitochondrial outer membrane enzyme glycerol-3-phosphate acyltransferase esterifies an acyl-group to the sn-1 position of sn-glycerol 3-phosphate to form 1-acyl-sn-glycerol 3-phosphate (lysophosphatidic acid or LPA). Third, the enzyme 1-acyl-sn-glycerol-3-phosphate acyltransferase converts LPA into phosphatidic acid (PA or 1,2-diacyl-sn-glycerol 3-phosphate) by esterifying an acyl-group to the sn-2 position of the glycerol backbone. PA is then transferred to the inner mitochondrial membrane to continue cardiolipin synthesis. Fourth, magnesium-dependent phosphatidate cytidylyltransferase catalyzes the conversion of PA into CDP-diacylglycerol. Fifth, CDP-diacylglycerol--glycerol-3-phosphate 3-phosphatidyltransferase synthesizes phosphatidylglycerophosphate (PGP). Sixth, phosphatidylglycerophosphatase and protein-tyrosine phosphatase dephosphorylates PGP to form phosphatidylglycerol (PG). Last, cardiolipin synthase catalyzes the synthesis of cardiolipin by transferring a phosphatidyl group from a second CDP-diacylglycerol to PG. It requires a divalent metal cation cofactor.

Reactions among these elements:
1. Dihydroxyacetone phosphate + NADH => Glycerol 3-phosphate + NAD; catalysed by Glycerol-3-phosphate dehydrogenase [NAD(+)], cytoplasmic (Gpd1)
2. Stearidonoyl-CoA + Glycerol 3-phosphate => Coenzyme A + LysoPA(18:4(6Z,9Z,12Z,15Z)/0:0); catalysed by Glycerol-3-phosphate acyltransferase (Gpam)
3. LysoPA(18:4(6Z,9Z,12Z,15Z)/0:0) + Stearidonoyl-CoA => Coenzyme A + PA(18:4(6Z,9Z,12Z,15Z)/18:4(6Z,9Z,12Z,15Z)); catalysed by 1-Acyl-sn-glycerol-3-phosphate acyltransferase epsilon

Proteins:
Glycerol-3-phosphate dehydrogenase [NAD(+)], cytoplasmic (Gpd1, P13707); Glycerol-3-phosphate dehydrogenase [NAD(+)], cytoplasmic (Gpd1, Q5DTS5); 1-Acyl-sn-glycerol-3-phosphate acyltransferase epsilon (Agpat5, Q9D1E8); 1-acyl-sn-glycerol-3-phosphate acyltransferase epsilon (Agpat5, Q8CGN6); Phosphatidate cytidylyltransferase 2 (Cds2, Q99L43); Phosphatidate cytidylyltransferase 2 (Cds2, Q6NSU1); CDP-diacylglycerol--glycerol-3-phosphate 3-phosphatidyltransferase, mitochondrial (Pgs1, Q8BHF7); CDP-diacylglycerol--glycerol-3-phosphate 3-phosphatidyltransferase, mitochondrial (Pgs1, Q8R4R7); Phosphatidylglycerophosphatase and protein-tyrosine phosphatase 1 (Ptpmt1, Q66GT5); Phosphatidylglycerophosphatase and protein-tyrosine phosphatase 1 (Ptpmt1, Q9D622); Glycerol-3-phosphate acyltransferase; Cardiolipin synthase

Genes in the diagram:
Gpam, Crls1

Metabolites:
Coenzyme A; Cytidine monophosphate; Cytidine triphosphate; Dihydroxyacetone phosphate; Glycerol 3-phosphate; Hydrogen Ion; LysoPA(18:4(6Z,9Z,12Z,15Z)/0:0); NAD; NADH; PA(18:4(6Z,9Z,12Z,15Z)/18:4(6Z,9Z,12Z,15Z)); PG(16:0/16:0); Phosphate; Pyrophosphate; Stearidonoyl-CoA; Water

References:
PMID 3027100, PMID 3755721, PMID 3015943, PMID 1721057, PMID 16682971, PMID 16141072